superpathway of chorismate metabolism in Parageobacillus toebii
Subsystem of Parageobacillus_toebii_MAG_02_testmultiplegenomes (TheMEMOLab/SalmonMicrobialGenomeAtlas_SMGA), a genome-scale metabolic model of Parageobacillus toebii. It holds 3 reactions and 3 genes.
The model file names no subsystems; reactions are grouped by the subsystem or pathway that their identifiers have in BiGG, VMH, KEGG or MetaCyc, so a group may be only a fragment of its pathway.

1. GTP 7 8 8 9 dihydrolase, EC 3.5.4.16
   H2O + GTP → H+ + Formate + 2-Amino-4-hydroxy-6-(erythro-1,2,3-trihydroxypropyl)dihydropteridine triphosphate  (cytosol)
   Genes: Parageobacillus_toebii_MAG_02__testmultiplegenomes.RAST.CDS.2067

2. 1 4 dihydroxy 2 naphthoate octaprenyltransferase, EC 2.5.1.74
   1,4-Dihydroxy-2-naphthoate + All-trans-Octaprenyl diphosphate → Diphosphate + CO2 + 2-Demethylmenaquinol 8  (cytosol)
   Genes: Parageobacillus_toebii_MAG_02__testmultiplegenomes.RAST.CDS.1020

3. ADOMET DMK METHYLTRANSFER RXNc, EC 2.1.1.163
   S-Adenosyl-L-methionine + 2-Demethylmenaquinol 8 ⇌ H+ + S-Adenosyl-L-homocysteine + Menaquinol 8  (cytosol)
   Genes: Parageobacillus_toebii_MAG_02__testmultiplegenomes.RAST.CDS.2070

Genes: Parageobacillus_toebii_MAG_02__testmultiplegenomes.RAST.CDS.2067, Parageobacillus_toebii_MAG_02__testmultiplegenomes.RAST.CDS.2070, Parageobacillus_toebii_MAG_02__testmultiplegenomes.RAST.CDS.1020